A KEGG organism pathway
Organism: Rhodococcus pyridinivorans TG9 (Prokaryotes > Bacteria > Actinomycetota > Rhodococcus)
Projected from a reference pathway through KEGG orthologs, so not all of it need apply to this organism.

Reaction sequence 1:
(1) Cob(II)yrinate a,c diamide => Adenosyl cobyrinate a,c diamide. 2 ATP + 2 Cob(II)yrinate a,c diamide + [Reduced NADPH---hemoprotein reductase] <=> 2 Triphosphate + 2 Adenosyl cobyrinate a,c diamide + [Oxidized NADPH---hemoprotein reductase] (R12184, EC 2.5.1.17). Catalysed by cob(I)alamin adenosyltransferase: CEJ39_10590; cob(I)alamin adenosyltransferase: cobO (CEJ39_21315).
(2) Adenosyl cobyrinate a,c diamide => Adenosyl cobyrinate hexaamide. Adenosyl cobyrinate a,c diamide + 4 L-Glutamine + 4 ATP + 4 H2O <=> Adenosyl cobyrinate hexaamide + 4 L-Glutamate + 4 Orthophosphate + 4 ADP (R05225, EC 6.3.5.10). Catalysed by adenosylcobyric acid synthase: CEJ39_21350.
(3) Adenosyl cobyrinate hexaamide => Adenosyl cobinamide. ATP + Adenosyl cobyrinate hexaamide + (R)-1-Aminopropan-2-ol <=> ADP + Orthophosphate + Adenosyl cobinamide (R07302, EC 6.3.1.10). Catalysed by adenosylcobinamide-phosphate synthase: CEJ39_21325.
(4) Adenosyl cobinamide => Adenosyl cobinamide phosphate. Adenosyl cobinamide + ATP <=> Adenosyl cobinamide phosphate + ADP (R05221, EC 2.7.1.156). Catalysed by adenosylcobinamide kinase / adenosylcobinamide-phosphate guanylyltransferase: CEJ39_21070. Alternatively: Adenosyl cobinamide + GTP <=> Adenosyl cobinamide phosphate + GDP (R06558, EC 2.7.1.156). Catalysed by adenosylcobinamide kinase / adenosylcobinamide-phosphate guanylyltransferase: CEJ39_21070.
* Alternative to steps 3-4: Adenosyl cobyrinate hexaamide => Adenosyl cobinamide phosphate. Adenosyl cobyrinate hexaamide + D-1-Aminopropan-2-ol O-phosphate + ATP <=> Adenosyl cobinamide phosphate + ADP + Orthophosphate (R06529, EC 6.3.1.10). Catalysed by adenosylcobinamide-phosphate synthase: CEJ39_21325.
(5) Adenosyl cobinamide phosphate => Adenosine-GDP-cobinamide. Adenosyl cobinamide phosphate + GTP <=> Adenosine-GDP-cobinamide + Diphosphate (R05222, EC 2.7.7.62). Catalysed by adenosylcobinamide kinase / adenosylcobinamide-phosphate guanylyltransferase: CEJ39_21070.
(6) New starting compound: Dimethylbenzimidazole => N1-(5-Phospho-alpha-D-ribosyl)-5,6-dimethylbenzimidazole. Nicotinate D-ribonucleotide + Dimethylbenzimidazole <=> Nicotinate + N1-(5-Phospho-alpha-D-ribosyl)-5,6-dimethylbenzimidazole + H+ (R04148, EC 2.4.2.21). Catalysed by nicotinate-nucleotide--dimethylbenzimidazole phosphoribosyltransferase: cobT (CEJ39_16660).
(7) N1-(5-Phospho-alpha-D-ribosyl)-5,6-dimethylbenzimidazole => alpha-Ribazole. N1-(5-Phospho-alpha-D-ribosyl)-5,6-dimethylbenzimidazole + H2O <=> alpha-Ribazole + Orthophosphate (R04594, EC 3.1.3.73). Catalysed by ribonuclease H / adenosylcobalamin/alpha-ribazole phosphatase: CEJ39_16795.
(8) Adenosine-GDP-cobinamide + alpha-Ribazole => Cobamide coenzyme. Cobamide coenzyme + GMP <=> Adenosine-GDP-cobinamide + alpha-Ribazole (R05223, EC 2.7.8.26). Catalysed by adenosylcobinamide-GDP ribazoletransferase: CEJ39_16665.

Reaction sequence 2:
(1) L-Glutamyl-tRNA(Glu) => (S)-4-Amino-5-oxopentanoate. L-Glutamyl-tRNA(Glu) + NADPH + H+ <=> (S)-4-Amino-5-oxopentanoate + tRNA(Glu) + NADP+ (R04109, EC 1.2.1.70). Catalysed by glutamyl-tRNA reductase: CEJ39_20245.
(2) (S)-4-Amino-5-oxopentanoate => 5-Aminolevulinate. 5-Aminolevulinate <=> (S)-4-Amino-5-oxopentanoate (R02272, EC 5.4.3.8). Catalysed by glutamate-1-semialdehyde 2,1-aminomutase: hemL (CEJ39_20210).
(3) 5-Aminolevulinate => Porphobilinogen. 2 5-Aminolevulinate <=> Porphobilinogen + 2 H2O (R00036, EC 4.2.1.24). Catalysed by porphobilinogen synthase: CEJ39_20230.
(4) Porphobilinogen => Hydroxymethylbilane. 4 Porphobilinogen + H2O <=> Hydroxymethylbilane + 4 Ammonia (R00084, EC 2.5.1.61). Catalysed by hydroxymethylbilane synthase: CEJ39_20240.
(5) Hydroxymethylbilane => Uroporphyrinogen III. Hydroxymethylbilane <=> Uroporphyrinogen III + H2O (R03165, EC 4.2.1.75). Catalysed by uroporphyrinogen-III synthase: CEJ39_18315; uroporphyrinogen III methyltransferase / synthase: CEJ39_20235.
(6) Uroporphyrinogen III => Coproporphyrinogen III. Uroporphyrinogen III <=> Coproporphyrinogen III + 4 CO2 (R03197, EC 4.1.1.37). Catalysed by uroporphyrinogen decarboxylase: CEJ39_12640.
(7) Coproporphyrinogen III => Coproporphyrin III. Coproporphyrinogen III + 3 Oxygen <=> Coproporphyrin III + 3 Hydrogen peroxide (R04178, EC 1.3.3.15). Catalysed by protoporphyrinogen/coproporphyrinogen III oxidase: CEJ39_12645.
(8) Coproporphyrin III => Fe-coproporphyrin III. Fe-coproporphyrin III + 2 H+ <=> Coproporphyrin III + Fe2+ (R11329, EC 4.99.1.9). Catalysed by protoporphyrin/coproporphyrin ferrochelatase: CEJ39_13440.
(9) Fe-coproporphyrin III => Heme. Fe-coproporphyrin III + 2 Hydrogen peroxide <=> Heme + 2 CO2 + 4 H2O (R11522, EC 1.3.98.5). Catalysed by hydrogen peroxide-dependent heme synthase: CEJ39_12650.

Reaction sequence 3:
(1) L-Glutamyl-tRNA(Glu) => (S)-4-Amino-5-oxopentanoate. Reaction R04109 (CEJ39_20245), as in step 1 of reaction sequence 2.
(2) (S)-4-Amino-5-oxopentanoate => 5-Aminolevulinate. Reaction R02272 (hemL), as in step 2 of reaction sequence 2.
(3) 5-Aminolevulinate => Porphobilinogen. Reaction R00036 (CEJ39_20230), as in step 3 of reaction sequence 2.
(4) Porphobilinogen => Hydroxymethylbilane. Reaction R00084 (CEJ39_20240), as in step 4 of reaction sequence 2.
(5) Hydroxymethylbilane => Uroporphyrinogen III. Reaction R03165 (CEJ39_18315, CEJ39_20235), as in step 5 of reaction sequence 2.
(6) Uroporphyrinogen III => Precorrin 2. 2 S-Adenosyl-L-methionine + Uroporphyrinogen III <=> 2 S-Adenosyl-L-homocysteine + Precorrin 2 (R03194, EC 2.1.1.107). Catalysed by uroporphyrin-III C-methyltransferase / precorrin-2 dehydrogenase / sirohydrochlorin ferrochelatase: cobA (CEJ39_11985); uroporphyrinogen III methyltransferase / synthase: CEJ39_20235.
(7) Precorrin 2 => Sirohydrochlorin. Precorrin 2 + NAD+ <=> Sirohydrochlorin + NADH + H+ (R03947, EC 1.3.1.76). Catalysed by uroporphyrin-III C-methyltransferase / precorrin-2 dehydrogenase / sirohydrochlorin ferrochelatase: cobA.
(8) Sirohydrochlorin => Siroheme. Siroheme + 2 H+ <=> Fe2+ + Sirohydrochlorin (R02864, EC 4.99.1.4). Catalysed by uroporphyrin-III C-methyltransferase / precorrin-2 dehydrogenase / sirohydrochlorin ferrochelatase: cobA.

Reaction sequence 4:
(1) Uroporphyrinogen III => Precorrin 2. Reaction R03194 (cobA, CEJ39_20235), as in step 6 of reaction sequence 3.
(2) Precorrin 2 => Precorrin 3A. S-Adenosyl-L-methionine + Precorrin 2 <=> S-Adenosyl-L-homocysteine + Precorrin 3A + H+ (R03948, EC 2.1.1.130). Catalysed by precorrin-2 C20-methyltransferase / precorrin-3B C17-methyltransferase: CEJ39_21295.
(3) Precorrin 3A => Precorrin 3B. Precorrin 3A + Oxygen + NADH + H+ <=> Precorrin 3B + NAD+ + H2O (R05217, EC 1.14.13.83). Catalysed by precorrin-3B synthase: CEJ39_15005, CEJ39_21285.
(4) Precorrin 3B => Precorrin 4. S-Adenosyl-L-methionine + Precorrin 3B <=> S-Adenosyl-L-homocysteine + Precorrin 4 (R05180, EC 2.1.1.131). Catalysed by precorrin-2 C20-methyltransferase / precorrin-3B C17-methyltransferase: CEJ39_21295.
(5) Precorrin 4 => Precorrin 5. S-Adenosyl-L-methionine + Precorrin 4 <=> S-Adenosyl-L-homocysteine + Precorrin 5 (R05181, EC 2.1.1.133). Catalysed by precorrin-4/cobalt-precorrin-4 C11-methyltransferase: CEJ39_21300.
(6) Precorrin 5 => Precorrin 6X. Precorrin 6X + Acetate + S-Adenosyl-L-homocysteine <=> Precorrin 5 + S-Adenosyl-L-methionine + H2O (R05219, EC 2.1.1.152). Catalysed by precorrin-6A synthase: CEJ39_21275.
(7) Precorrin 6X => Precorrin 6Y. Precorrin 6Y + NADP+ <=> Precorrin 6X + NADPH + H+ (R05150, EC 1.3.1.54). Catalysed by precorrin-6A/cobalt-precorrin-6A reductase: CEJ39_21345.
(8) Precorrin 6Y => Precorrin 8X. 2 S-Adenosyl-L-methionine + Precorrin 6Y <=> 2 S-Adenosyl-L-homocysteine + Precorrin 8X + CO2 (R05149, EC 2.1.1.132). Catalysed by precorrin-6B C5,15-methyltransferase / cobalt-precorrin-6B C5,C15-methyltransferase: CEJ39_21305.
(9) Precorrin 8X <=> Hydrogenobyrinate (R05177, EC 5.4.99.61). Catalysed by precorrin-8X/cobalt-precorrin-8 methylmutase: cobH (CEJ39_21290).
(10) Hydrogenobyrinate => Hydrogenobyrinate a,c diamide. Hydrogenobyrinate + 2 L-Glutamine + 2 ATP + 2 H2O <=> Hydrogenobyrinate a,c diamide + 2 Orthophosphate + 2 L-Glutamate + 2 ADP (R05224, EC 6.3.5.9). Catalysed by cobyrinic acid a,c-diamide synthase: CEJ39_21320.
(11) Hydrogenobyrinate a,c diamide => Cob(II)yrinate a,c diamide. Hydrogenobyrinate a,c diamide + Cobalt ion + ATP + H2O <=> Cob(II)yrinate a,c diamide + Orthophosphate + ADP + H+ (R05227, EC 6.6.1.2). Catalysed by cobaltochelatase CobN: CEJ39_21280.

Reaction sequence 5 (genes listed for only part of it):
(1) L-Glutamate => L-Glutamyl-tRNA(Glu). tRNA(Glu) + L-Glutamate + ATP <=> L-Glutamyl-tRNA(Glu) + Diphosphate + AMP (R05578, EC 6.1.1.17). Catalysed by glutamyl-tRNA synthetase: CEJ39_04320, CEJ39_17615.
(2) L-Glutamyl-tRNA(Glu) => (S)-4-Amino-5-oxopentanoate. Reaction R04109 (CEJ39_20245), as in step 1 of reaction sequence 2.
(3) (S)-4-Amino-5-oxopentanoate => 5-Aminolevulinate. Reaction R02272 (hemL), as in step 2 of reaction sequence 2.
(4) 5-Aminolevulinate => Porphobilinogen. Reaction R00036 (CEJ39_20230), as in step 3 of reaction sequence 2.
(5) Porphobilinogen => Hydroxymethylbilane. Reaction R00084 (CEJ39_20240), as in step 4 of reaction sequence 2.
(6) Hydroxymethylbilane => Uroporphyrinogen III. Reaction R03165 (CEJ39_18315, CEJ39_20235), as in step 5 of reaction sequence 2.
(7) Uroporphyrinogen III => Coproporphyrinogen III. Reaction R03197 (CEJ39_12640), as in step 6 of reaction sequence 2.
(8) Coproporphyrinogen III => Protoporphyrinogen IX. Reaction R03220 or R06895. No gene is listed for this step.
(9) Protoporphyrinogen IX => Protoporphyrin. Protoporphyrinogen IX + 3 Oxygen <=> Protoporphyrin + 3 Hydrogen peroxide (R03222, EC 1.3.3.4). Catalysed by protoporphyrinogen/coproporphyrinogen III oxidase: CEJ39_12645. Alternatively: Protoporphyrinogen IX + 3 Quinone <=> Protoporphyrin + 3 Hydroquinone (R09489, EC 1.3.5.3). Catalysed by menaquinone-dependent protoporphyrinogen oxidase: CEJ39_06715, CEJ39_15815.
(10) Protoporphyrin => Heme. Protoporphyrin + Fe2+ <=> Heme + 2 H+ (R00310, EC 4.98.1.1). Catalysed by protoporphyrin/coproporphyrin ferrochelatase: CEJ39_13440.

Further reactions:
* Cobalt-sirohydrochlorin => Cobalt-factor III. Cobalt-sirohydrochlorin + S-Adenosyl-L-methionine <=> Cobalt-factor III + S-Adenosyl-L-homocysteine (R05808, EC 2.1.1.151). Catalysed by precorrin-2 C20-methyltransferase / precorrin-3B C17-methyltransferase: CEJ39_21295.
* Cobalt-precorrin 4 => Cobalt-precorrin 5A. Cobalt-precorrin 4 + S-Adenosyl-L-methionine <=> Cobalt-precorrin 5A + S-Adenosyl-L-homocysteine (R05810, EC 2.1.1.271). Catalysed by precorrin-4/cobalt-precorrin-4 C11-methyltransferase: CEJ39_21300.
* Cobalt-precorrin 6 => Cobalt-dihydro-precorrin 6. Cobalt-precorrin 6 + NADH + H+ <=> Cobalt-dihydro-precorrin 6 + NAD+ (R05812, EC 1.3.1.106). Catalysed by precorrin-6A/cobalt-precorrin-6A reductase: CEJ39_21345.
* Cobalt-dihydro-precorrin 6 => Cobalt-precorrin 7. Cobalt-dihydro-precorrin 6 + S-Adenosyl-L-methionine <=> Cobalt-precorrin 7 + S-Adenosyl-L-homocysteine + CO2 (R07774, EC 2.1.1.196). Catalysed by precorrin-6B C5,15-methyltransferase / cobalt-precorrin-6B C5,C15-methyltransferase: CEJ39_21305.
* Cobalt-precorrin 7 => Cobalt-precorrin 8. Cobalt-precorrin 7 + S-Adenosyl-L-methionine <=> Cobalt-precorrin 8 + S-Adenosyl-L-homocysteine (R07775, EC 2.1.1.289). Catalysed by precorrin-6B C5,15-methyltransferase / cobalt-precorrin-6B C5,C15-methyltransferase: CEJ39_21305.
* Cobalt-precorrin 8 <=> Cobyrinate (R05814, EC 5.4.99.60). Catalysed by precorrin-8X/cobalt-precorrin-8 methylmutase: cobH.
* Cobyrinate => Cob(II)yrinate a,c diamide. Cobyrinate + 2 L-Glutamine + 2 ATP + 2 H2O <=> Cob(II)yrinate a,c diamide + 2 L-Glutamate + 2 ADP + 2 Orthophosphate (R05815, EC 6.3.5.11). Catalysed by cobyrinic acid a,c-diamide synthase: CEJ39_21320.
* Cob(I)yrinate a,c diamide => Adenosyl cobyrinate a,c diamide. Cob(I)yrinate a,c diamide + ATP <=> Adenosyl cobyrinate a,c diamide + Triphosphate (R05220, EC 2.5.1.17). Catalysed by cob(I)alamin adenosyltransferase: CEJ39_10590; cob(I)alamin adenosyltransferase: cobO.
* Uroporphyrinogen I => Coproporphyrinogen I. Uroporphyrinogen I <=> Coproporphyrinogen I + 4 CO2 (R04972, EC 4.1.1.37). Catalysed by uroporphyrinogen decarboxylase: CEJ39_12640.
* Protoporphyrin => Magnesium protoporphyrin. ATP + Protoporphyrin + Magnesium cation + H2O <=> ADP + Orthophosphate + Magnesium protoporphyrin + 2 H+ (R03877, EC 6.6.1.1). Catalysed by magnesium chelatase subunit D: CEJ39_21310; magnesium chelatase subunit I: CEJ39_07720.
* Fe2+ => Fe3+. Oxygen + 4 Fe2+ + 4 H+ <=> 4 Fe3+ + 2 H2O (R00078, EC 1.16.3.1). Catalysed by bacterioferritin: bfr (CEJ39_02100); bacterioferritin B: CEJ39_03635; multicopper oxidase: CEJ39_03525, CEJ39_01515, CEJ39_01540.
* Biliverdin => Bilirubin. Bilirubin + Oxidised coenzyme F420-(gamma-Glu)n <=> Biliverdin + Reduced coenzyme F420-(gamma-Glu)n (R12481, EC 1.3.98.-). Catalysed by F420H(2)-dependent biliverdin reductase: CEJ39_20650.
* Heme => Heme O. Heme + H2O + trans,trans-Farnesyl diphosphate <=> Heme O + Diphosphate (R07411, EC 2.5.1.141). Catalysed by heme o synthase: CEJ39_13305.
* Heme O => Heme A. Heme O + H2O + 2 Acceptor <=> Heme A + 2 Reduced acceptor (R07412, EC 1.17.99.9). Catalysed by heme a synthase: CEJ39_13320.
* Heme => Biliverdin + Fe2+. Heme + 6 Reduced ferredoxin + 3 Oxygen + 6 H+ <=> Biliverdin + Fe2+ + CO + 6 Oxidized ferredoxin + 3 H2O (R11579, EC 1.14.15.20). Catalysed by heme oxygenase (biliverdin-producing, ferredoxin): CEJ39_13630.
* Cob(I)alamin => Cobamide coenzyme. ATP + Cob(I)alamin <=> Triphosphate + Cobamide coenzyme (R01492, EC 2.5.1.17). Catalysed by cob(I)alamin adenosyltransferase: CEJ39_10590; cob(I)alamin adenosyltransferase: cobO.
* Cobinamide => Adenosyl cobinamide. ATP + Cobinamide <=> Triphosphate + Adenosyl cobinamide (R07268, EC 2.5.1.17). Catalysed by cob(I)alamin adenosyltransferase: CEJ39_10590; cob(I)alamin adenosyltransferase: cobO.

This pathway is Porphyrin metabolism - Rhodococcus pyridinivorans TG9.
KEGG pathway rby00860
Class: Metabolism > Metabolism of cofactors and vitamins

Modules complete in this genome:
* Cobalamin biosynthesis, cobyrinate a,c-diamide => cobalamin (M00122)
* Siroheme biosynthesis, glutamyl-tRNA => siroheme (M00846)
* Heme biosynthesis, bacteria, glutamyl-tRNA => coproporphyrin III => heme (M00926)
